Tyrosine metabolism in Yersinia pseudotuberculosis serotype O:3 (strain YPIII)
Subsystem of Path2Models BMID000000140208, a genome-scale metabolic model of Yersinia pseudotuberculosis serotype O:3 (strain YPIII). It holds 19 reactions and 17 genes.
The model assigns no subsystems; reactions are grouped by the KEGG pathway of their KEGG reaction, so a group may be only a fragment of its pathway. Arrows are two-way because the pipeline did not curate directions.

1. Succinate-semialdehyde:NADP+ oxidoreductase, EC 1.2.1.16, 1.2.1.79
   2 H(+) + succinate(2-) + NADPH <=> 4-oxobutanoate + H2O + NADP(+)  (intracellular)
   Genes: YPK_0486 or YPK_2771

2. 5-carboxymethyl-2-hydroxymuconic-semialdehyde:NADP+ oxidoreductase, EC 1.1.1.312, 1.2.1.45
   H(+) + H(+) + (3E)-5-oxopent-3-ene-1,2,5-tricarboxylate + NADPH <=> 5-Carboxymethyl-2-hydroxymuconic semialdehyde + H2O + NADP(+)  (intracellular)
   Genes: YPK_2459

3. 3,4-Dihydroxyphenylacetate:oxygen 2,3-oxidoreductase (decyclizing), EC 1.13.11.15
   H(+) + 5-Carboxymethyl-2-hydroxymuconic semialdehyde <=> dioxygen + (3,4-dihydroxyphenyl)acetate  (intracellular)
   Genes: YPK_2458

4. 4-hydroxyphenylacetate,NADH:oxygen oxidoreductase (3-hydroxylating), EC 1.14.14.9
   H2O + (3,4-dihydroxyphenyl)acetate + NAD(+) <=> H(+) + NADH(2-) + dioxygen + 4-hydroxyphenylacetate  (intracellular)
   Genes: YPK_2452 or YPK_2453

5. Succinate-semialdehyde:NAD+ oxidoreductase, EC 1.2.1.16, 1.2.1.24
   2 H(+) + NADH(2-) + succinate(2-) <=> 4-oxobutanoate + H2O + NAD(+)  (intracellular)
   Genes: YPK_0486 or YPK_2771

6. 3,4-dihydroxyphenylethyleneglycol:NAD+ oxidoreductase, EC 1.1.1.1
   3,4-dihydroxyphenylethyleneglycol + NAD(+) <=> H(+) + NADH(2-) + 3,4-dihydroxymandelaldehyde  (intracellular)
   Genes: YPK_2072 or YPK_2571

7. 3-Hydroxyphenylacetate,NADH:oxygen oxidoreductase (3-hydroxylating), EC 1.14.14.9
   H2O + (3,4-dihydroxyphenyl)acetate + NAD(+) <=> H(+) + NADH(2-) + 3-hydroxyphenylacetate + dioxygen  (intracellular)
   Genes: YPK_2452 or YPK_2453

8. 5-carboxymethyl-2-hydroxymuconic-semialdehyde:NAD+ oxidoreductase, EC 1.1.1.312, 1.2.1.45, 1.2.1.60
   2 H(+) + NADH(2-) + (3E)-5-oxopent-3-ene-1,2,5-tricarboxylate <=> 5-Carboxymethyl-2-hydroxymuconic semialdehyde + H2O + NAD(+)  (intracellular)
   Genes: YPK_2459

9. L-Tyrosine:oxygen oxidoreductase (deaminating), EC 1.4.3.2
   H(+) + H2O + dioxygen + L-tyrosine zwitterion <=> H(+) + NH4(+) + 3-(4-hydroxyphenyl)pyruvate + hydrogen peroxide  (intracellular)
   Genes: YPK_2527 or YPK_2650 or YPK_3853

10. L-tyrosine:2-oxoglutarate aminotransferase, EC 2.6.1.1, 2.6.1.5, 2.6.1.57, 2.6.1.9
   2-oxoglutarate + L-tyrosine zwitterion <=> 3-(4-hydroxyphenyl)pyruvate + L-glutamate  (intracellular)
   Genes: YPK_2650 or YPK_2527 or YPK_3853

11. L-tyrosine:pyruvate aminotransferase, EC 2.6.1.58
   pyruvate + L-tyrosine zwitterion <=> 3-(4-hydroxyphenyl)pyruvate + L-alanine zwitterion  (intracellular)
   Genes: YPK_2527 or YPK_2650 or YPK_3853

12. 4-hydroxy-2-oxo-heptandioate succinate semialdehyde-lyase (pyruvate-forming), EC 4.1.2.-, 4.1.2.n4
   4-oxobutanoate + pyruvate <=> 4-hydroxy-2-ketopimelate  (intracellular)
   Genes: YPK_2455

13. R04895, EC 4.2.1.-
   2-oxohept-3-enedioate + H2O <=> 4-hydroxy-2-ketopimelate  (intracellular)
   Genes: YPK_2456

14. R04131, EC 4.2.1.-
   H2O + 2-Oxohept-3-enedioate <=> 4-hydroxy-2-ketopimelate  (intracellular)
   Genes: YPK_2456

15. 3,4-Dihydroxy-L-phenylalanine carboxy-lyase, EC 4.1.1.25, 4.1.1.28
   H(+) + L-dopa zwitterion <=> CO(2) + dopamine  (intracellular)
   Genes: YPK_2867

16. L-tyrosine carboxy-lyase (tyramine-forming), EC 4.1.1.25, 4.1.1.28
   H(+) + L-tyrosine zwitterion <=> CO(2) + tyramine  (intracellular)
   Genes: YPK_2867

17. 5-oxopent-3-ene-1,2,5-tricarboxylate carboxy-lyase, EC 4.1.1.68
   H(+) + 5-Carboxy-2-oxohept-3-enedioate <=> CO(2) + 2-oxohept-3-enedioate  (intracellular)
   Genes: YPK_2460 or YPK_2461

18. R04134, EC 5.3.3.-
   2-oxohept-3-enedioate <=> 2-Oxohept-3-enedioate  (intracellular)
   Genes: YPK_2460 or YPK_2461

19. 5-Carboxymethyl-2-hydroxymuconate delta2,delta4-2-oxo,delta3-isomerase, EC 5.3.3.10
   (3E)-5-oxopent-3-ene-1,2,5-tricarboxylate <=> 5-Carboxy-2-oxohept-3-enedioate  (intracellular)
   Genes: YPK_2457